Path2Models BMID000000140338: Polyketide sugar unit biosynthesis
Organism: Flexistipes sinusarabici (strain DSM 4947 / MAS 10)
3 reactions and 4 genes.
The model assigns no subsystems; reactions are grouped by the KEGG pathway of their KEGG reaction, so a group may be only a fragment of its pathway. Arrows are two-way because the pipeline did not curate directions.

1. dTDP-6-deoxy-L-talose:NADP+ 4-oxidoreductase, EC 1.1.1.133, 1.1.1.134
   H(+) + dTDP-4-dehydro-6-deoxy-L-mannose(2-) + NADPH ⇌ NADP(+) + dTDP-6-deoxy-beta-L-mannose  (intracellular)
   Genes: Flexsi_0805
   KEGG R02776, R02777

2. dTDPglucose 4,6-hydro-lyase, EC 4.2.1.46
   H2O + dTDP-4-dehydro-6-deoxy-alpha-D-glucose ⇌ dTDP-alpha-D-glucose  (intracellular)
   Genes: Flexsi_0804
   KEGG R06513

3. dTTP:alpha-D-glucose-1-phosphate thymidylyltransferase, EC 2.7.7.24, 2.7.7.33
   H(+) + diphosphate(3-) + dTDP-alpha-D-glucose ⇌ H(+) + dTTP(3-) + alpha-D-glucose 1-phosphate(2-)  (intracellular)
   Genes: Flexsi_0254 or Flexsi_0381
   KEGG R02328